One subsystem of 420404.10 (emmamglass/ProbioticsAndWomensHealth), a genome-scale metabolic model of Epilithonimonas hominis: 16 reactions and 20 genes.
The model file names no subsystems; reactions are grouped by the subsystem or pathway that their identifiers have in BiGG, VMH, KEGG or MetaCyc, so a group may be only a fragment of its pathway.
Gene identifiers with a prefix, such as saga:M5M_19155, appear to be sequence matches in KEGG and can belong to other species.

1. L-Aspartate Oxidase, EC 1.4.3.16
   O2 + L-Aspartate -> H2O2 + Iminoaspartate  (cytosol)
   Genes: ctak:4412677_01793

2. Quinolinate Synthase, EC 2.5.1.72
   Glycerone-phosphate + Iminoaspartate -> Quinolinate + 2 H2O + Phosphate + H+  (cytosol)
   Genes: saga:M5M_19155 or cnr:EB819_01135

3. Nicotinate-Nucleotide:Pyrophosphate Phosphoribosyltransferase (Carboxylating), EC 2.4.2.19
   H+ + PRPP + Quinolinate -> CO2 + PPi + Nicotinate ribonucleotide  (cytosol)

4. Atp:Nicotinamide-Nucleotide Adenylyltransferase, Nucleus, EC 2.7.7.1, 2.7.7.18
   Nicotinate ribonucleotide + ATP -> Deamido-NAD + PPi  (cytosol)
   Genes: ccau:EG346_03635 or vbc:C5Q97_19795

5. Deamino-NAD+ nucleotidohydrolase, EC 3.6.1.22, 3.6.1.9
   H2O + Deamido-NAD <-> AMP + 2 H+ + Nicotinate ribonucleotide  (cytosol)
   Genes: cnr:EB819_10050

6. Nicotinate D-ribonucleotide phosphohydrolase, EC 3.1.3.5
   H2O + Nicotinate ribonucleotide -> Nicotinate D-ribonucleoside + Phosphate  (cytosol)
   Genes: sphz:E3D81_09740 or chrs:EAG08_11045 or cio:CEQ15_22395 or rai:RA0C_0648

7. Nicotinate D-ribonucleoside:orthophosphate ribosyltransferase, EC 2.4.2.1
   Nicotinate D-ribonucleoside + Phosphate <-> Niacin + H+ + Ribose 1-phosphate  (cytosol)
   Genes: ran:Riean_0659 or chz:CHSO_0925

8. Nicotinate Phosphoribosyltransferase, EC 2.4.2.11
   PPi + Nicotinate ribonucleotide <-> PRPP + Niacin  (cytosol)
   Genes: ccau:EG346_04005 or aaxa:NCTC10138_01451

9. Nicotinamidase, EC 3.5.1.19, 3.5.1.4
   H2O + Nicotinamide <-> NH3 + Niacin  (cytosol)
   Genes: csha:EG350_10690

10. N-Ribosylnicotinamide:orthophosphate ribosyltransferase, EC 2.4.2.1
   Phosphate + N-Ribosylnicotinamide <-> Nicotinamide + H+ + Ribose 1-phosphate  (cytosol)
   Genes: ran:Riean_0659 or chz:CHSO_0925

11. Nicotinamide-D-ribonucleotide amidohydrolase, EC 3.5.1.42
   H2O + Nicotinamide ribonucleotide <-> NH3 + Nicotinate ribonucleotide  (cytosol)
   Genes: clac:EG342_12840 or chry:CEY12_03180

12. Nad(+) Synthetase, EC 6.3.1.5, 6.3.5.1
   ATP + NH3 + Deamido-NAD -> NAD + PPi + AMP + 2 H+  (cytosol)
   Genes: nwe:SAMEA3174300_0385

13. Rxnbwi-19.X, EC 2.7.1.23
   ATP + NAD <-> NADP + ADP + H+  (cytosol)
   Genes: actn:L083_6440 or ego:BBD34_08850

14. NAD diphosphatase, EC 3.6.1.22, 3.6.1.9
   H2O + NAD -> AMP + 2 H+ + Nicotinamide ribonucleotide  (cytosol)
   Genes: cnr:EB819_10050

15. Atp:Nicotinamide-Nucleotide Adenylyltransferase, Nucleus, EC 2.7.7.1, 2.7.7.18
   Nicotinamide ribonucleotide + ATP <-> NAD + PPi  (cytosol)
   Genes: ccau:EG346_03635 or vbc:C5Q97_19795

16. Nicotinamide ribonucleotide phosphohydrolase, EC 3.1.3.5
   H2O + Nicotinamide ribonucleotide <-> N-Ribosylnicotinamide + Phosphate  (cytosol)
   Genes: sphz:E3D81_09740 or chrs:EAG08_11045 or cio:CEQ15_22395 or rai:RA0C_0648

Genes: saga:M5M_19155, cnr:EB819_01135, ccau:EG346_03635, vbc:C5Q97_19795, sphz:E3D81_09740, chrs:EAG08_11045, cio:CEQ15_22395, rai:RA0C_0648, ran:Riean_0659, chz:CHSO_0925, ccau:EG346_04005, aaxa:NCTC10138_01451, ctak:4412677_01793, actn:L083_6440, ego:BBD34_08850, clac:EG342_12840, chry:CEY12_03180, csha:EG350_10690, cnr:EB819_10050, nwe:SAMEA3174300_0385

Subsystem: Nicotinate and nicotinamide metabolism